2702.94 (emmamglass/Gardnerella_Pangenome): Pyrimidine metabolism
Organism: Gardnerella vaginalis
38 reactions and 57 genes.
The model file names no subsystems; reactions are grouped by the subsystem or pathway that their identifiers have in BiGG, VMH, KEGG or MetaCyc, so a group may be only a fragment of its pathway.
The model names genes by KEGG entries, such as bgx:ESN35_05180. These are probably homologs, not this organism's own genes.

1. OPRT, EC 2.4.2.10
   Orotidylic acid + PPi + H+ <-> PRPP + Orotate  (cytosol)
   Genes: bgx:ESN35_05180 or pdo:PSDT_1037

2. UMP diphosphorylase, EC 2.4.2.9
   Uracil + PRPP -> PPi + H+ + UMP  (cytosol)
   Genes: sij:SCIP_0050

3. Rxnqt-4150, EC 3.1.3.5
   UMP + H2O -> Uridine + Phosphate  (cytosol)
   Genes: ibu:IB211_02953c or bpsc:BBPC_1832 or bih:BIP78_1623

4. Cytidine Deaminase, EC 3.5.4.5
   H2O + H+ + Cytidine <-> NH3 + Uridine  (cytosol)
   Genes: gva:HMPREF0424_0498

5. Ump Kinase, EC 2.7.4.14, 2.7.4.22, 2.7.4.4
   ATP + H+ + UMP <-> UDP + ADP  (cytosol)
   Genes: cez:CBP52_04875 or blo:BL1505

6. (S)-Dihydroorotate:Nad+ Oxidoreductase, EC 1.3.1.14, 1.3.3.2
   NAD + S-Dihydroorotate <-> NADH + H+ + Orotate  (cytosol)
   Genes: bbp:BBPR_0215 or tsu:Tresu_2513 or pdo:PSDT_0831

7. (S)-dihydroorotate:quinone oxidoreductase, EC 1.3.5.2
   Chinone + S-Dihydroorotate <-> Quinol + Orotate  (cytosol)
   Genes: bka:AH68_08320

8. 5'-Nucleotidase (Dcmp), EC 3.1.3.-, 3.1.3.5
   dCMP + H2O -> Deoxycytidine + Phosphate  (cytosol)
   Genes: ibu:IB211_02953c or bpsc:BBPC_1832 or bih:BIP78_1623

9. Deoxycytidine aminohydrolase, EC 3.5.4.14, 3.5.4.5
   H2O + H+ + Deoxycytidine <-> NH3 + Deoxyuridine  (cytosol)
   Genes: gva:HMPREF0424_0498

10. Cytidine-5'-Monophosphate Phosphohydrolase, EC 3.1.3.5, 3.1.3.91
   CMP + H2O -> Cytidine + Phosphate  (cytosol)
   Genes: ibu:IB211_02953c or bpsc:BBPC_1832 or bih:BIP78_1623

11. UTP:RNA uridylyltransferase, EC 2.7.7.48, 2.7.7.52, 2.7.7.6
   PPi -> UTP  (cytosol)
   Genes: bsca:BBSC_0963 or bpsp:AH67_07290 or bast:BAST_1321 or bcho:BcFMB_00865

12. CTP aminohydrolase, EC 3.5.4.13
   H2O + CTP + H+ <-> NH3 + UTP  (cytosol)
   Genes: bad:BAD_1580

13. CTP synthase, EC 6.3.4.2
   H2O + ATP + L-Glutamine + UTP -> ADP + Phosphate + L-Glutamate + CTP + 2 H+  (cytosol)
   Genes: sij:SCIP_0599

14. Utp:Ammonia Ligase (Adp-Forming), EC 6.3.4.2
   ATP + NH3 + UTP -> ADP + Phosphate + CTP + 2 H+  (cytosol)
   Genes: sij:SCIP_0599

15. Ctp:Rna Cytidylyltransferase (Dna-Directed), EC 2.7.7.48, 2.7.7.6
   PPi -> CTP  (cytosol)
   Genes: bsca:BBSC_0963 or bpsp:AH67_07290 or bast:BAST_1321 or bcho:BcFMB_00865

16. Deoxycytidine Triphosphate:Dna Deoxynucleotidyltransferase (Dna-Directed), EC 2.7.7.7
   PPi -> dCTP  (cytosol)
   Genes: kbs:EPA93_43445 or pdo:PSDT_0126 or sphd:HY78_02190 or bbrd:BBBR_1082 or saal:L336_0936 or hoh:Hoch_0904 or thef:E1B22_03840 or bcor:BCOR_0435 or pdo:PSDT_0923 or gen:GM3709_3699 or badl:BADO_0631 or pdo:PSDT_0003 or sij:SCIP_0862 or bks:BBKW_0150

17. Dctp Deaminase, EC 3.5.4.13
   H2O + H+ + dCTP <-> dUTP + NH3  (cytosol)
   Genes: bad:BAD_1580

18. Dutp Pyrophosphatase, EC 3.6.1.19, 3.6.1.23
   H2O + dUTP -> PPi + 2 H+ + dUMP  (cytosol)
   Genes: badl:BADO_0238 or bka:AH68_06960 or cst:CLOST_0588

19. 5'-Nucleotidase (Dump), EC 3.1.3.5
   dUMP + H2O -> Deoxyuridine + Phosphate  (cytosol)
   Genes: ibu:IB211_02953c or bpsc:BBPC_1832 or bih:BIP78_1623

20. ATP:dUMP phosphotransferase, EC 2.7.4.4, 2.7.4.9
   ATP + H+ + dUMP <-> dUDP + ADP  (cytosol)
   Genes: sij:SCIP_1292

21. 2'-Deoxyuridine 5'-diphosphate:oxidized-thioredoxin, EC 1.17.4.1
   UDP + trdrd <-> H2O + dUDP + trdox  (cytosol)
   Genes: bast:BAST_1383 or jpo:G7058_09485 or bsca:BBSC_0203 or ths:TES1_0017

22. Thioredoxin Reductase (Nadph), EC 1.6.4.5, 1.8.1.9
   trdox + NADPH + H+ <-> trdrd + NADP  (cytosol)
   Genes: bsca:BBSC_2564 or mmin:MMIN_38450

23. 2'-Deoxycytidine diphosphate:oxidized-thioredoxin 2'-oxidoreductase, EC 1.17.4.1
   CDP + trdrd <-> H2O + dCDP + trdox  (cytosol)
   Genes: bast:BAST_1383 or jpo:G7058_09485 or bsca:BBSC_0203 or ths:TES1_0017

24. Cytidylate Kinase, EC 2.7.4.14, 2.7.4.25
   ATP + H+ + dCMP <-> dCDP + ADP  (cytosol)
   Genes: cez:CBP52_04875

25. 5,10-Methylenetetrahydrofolate:dUMP C-methyltransferase, EC 2.1.1.45
   5-10-Methylenetetrahydrofolate + dUMP -> dTMP + Dihydrofolate  (cytosol)
   Genes: bni:BANAN_02385

26. 5'-nucleotidase (dTMP), EC 3.1.3.35, 3.1.3.5
   dTMP + H2O -> Thymidine + Phosphate  (cytosol)
   Genes: ibu:IB211_02953c or bpsc:BBPC_1832 or bih:BIP78_1623

27. Thymidylate Kinase, EC 2.7.4.12, 2.7.4.13, 2.7.4.9
   ATP + H+ + dTMP <-> dTDP + ADP  (cytosol)
   Genes: sij:SCIP_1292

28. Deoxythymidine Triphosphate:Dna Deoxynucleotidyltransferase (Dna-Directed), EC 2.7.7.7
   PPi -> TTP  (cytosol)
   Genes: kbs:EPA93_43445 or pdo:PSDT_0126 or sphd:HY78_02190 or bbrd:BBBR_1082 or saal:L336_0936 or hoh:Hoch_0904 or thef:E1B22_03840 or bcor:BCOR_0435 or pdo:PSDT_0923 or gen:GM3709_3699 or badl:BADO_0631 or pdo:PSDT_0003 or sij:SCIP_0862 or bks:BBKW_0150

29. P1,P4-Bis(5'-Uridyl)-Tetraphosphate Uridylohydrolase, EC 3.6.1.17
   UppppU + H2O -> UTP + H+ + UMP  (cytosol)
   Genes: ruk:A4V00_00475 or pyw:PYWP30_01139

30. CARBPSYN-RXN, EC 6.3.5.5
   H2CO3 + H2O + 2 ATP + L-Glutamine -> Carbamoylphosphate + 2 ADP + Phosphate + L-Glutamate + 2 H+  (cytosol)
   Genes: blm:BLLJ_1378 or bbi:BBIF_1245 or cmed:FE773_04890 or haxi:HAALTHF_04080n

31. ASPCARBTRANS-RXN, EC 2.1.3.2
   L-Aspartate + Carbamoylphosphate -> Phosphate + H+ + N-Carbamoyl-L-aspartate  (cytosol)
   Genes: bsca:BBSC_1268 or bbp:BBPR_0938

32. Dihydroorotase, EC 3.5.2.3
   N-Carbamoyl-L-aspartate + H+ <-> S-Dihydroorotate + H2O  (cytosol)
   Genes: bcho:BcFMB_06925

33. Cytidylate Kinase, EC 2.7.4.14, 2.7.4.25
   ATP + CMP + H+ <-> CDP + ADP  (cytosol)
   Genes: cez:CBP52_04875

34. ODCase, EC 4.1.1.23
   H+ + Orotidylic acid -> CO2 + UMP  (cytosol)
   Genes: pdo:PSDT_0833

35. R09982
   (2Z)-3-aminoprop-2-enoate -> (2Z)-3-aminoprop-2-eneperoxoic acid  (cytosol)
   Genes: atn:FM020_07960

36. Polyribonucleotide:Phosphate Uridylyltransferase, EC 2.7.7.8
   Phosphate -> UDP  (cytosol)
   Genes: badl:BADO_0268

37. Polyribonucleotide:Phosphate Cytidylyltransferase, EC 2.7.7.8
   Phosphate -> CDP  (cytosol)
   Genes: badl:BADO_0268

38. Cytidine-5'-Monophosphate Phosphoribohydrolase, EC 3.2.2.10
   H2O + CMP <-> Cytosine + alpha-D-Ribose 5-phosphate  (cytosol)
   Genes: phei:NCTC12003_03069